AGORA2 Staphylococcus aureus M1533: Glycerophospholipid metabolism (part 2 of 2)
Organism: Staphylococcus aureus M1533
160 reactions and 22 genes.

- CDP-1,2-diisotetradecanoylglycerol (12-methyl-tridecanoyl, iso-C14) + Glycerol 3-phosphate → CMP + proton + Phosphatidylglycerophosphate (12-methyltridecanoyl, iso-C14) in the cytosol. isotetradecanoyl-CDPdiacylglycerolsn-glycerol-3-phosphate 3-phosphatidyltransferase (EC 2.7.8.5), encoded by UEI_RS07945. MetaNetX MNXR28718.
- Glycerol 3-phosphate + proton + fa3coa,Iso-C15:0 CoA Isopentadecanoyl-CoA → 1-isopentadecanoyl-sn-glycerol 3-phosphate (13-methyl-tetradecanoyl, iso-C15) + Coenzyme A in the cytosol. isopentadecanoyl-glycerol-3-phosphate O-acyltransferase (EC 2.3.1.15), encoded by UEI_RS07670 and UEI_RS08295. MetaNetX MNXR28665.
- 1-isopentadecanoyl-sn-glycerol 3-phosphate (13-methyl-tetradecanoyl, iso-C15) + fa3coa,Iso-C15:0 CoA Isopentadecanoyl-CoA → Coenzyme A + proton + 1,2-diisopentadecanoyl-sn-glycerol 3-phosphate (13-methyl-tetradecanoyl, iso-C15) in the cytosol. isopentadecanoyl-1-acylglycerol-3-phosphate O-acyltransferase (EC 2.3.1.51), encoded by UEI_RS10095. MetaNetX MNXR28674.
- CTP + proton + 1,2-diisopentadecanoyl-sn-glycerol 3-phosphate (13-methyl-tetradecanoyl, iso-C15) → CDP-1,2-diisopentadecanoylglycerol (13-methyl-tetradecanoyl, iso-C15) + Diphosphate in the cytosol. isopentadecanoyl-phosphatidate cytidylyltransferase (EC 2.7.7.41), encoded by UEI_RS07835. MetaNetX MNXR80504.
- CDP-1,2-diisopentadecanoylglycerol (13-methyl-tetradecanoyl, iso-C15) + Glycerol 3-phosphate → CMP + proton + Phosphatidylglycerophosphate (13-methyltetradecanoyl, iso-C15) in the cytosol. isopentadecanoyl-CDPdiacylglycerolsn-glycerol-3-phosphate 3-phosphatidyltransferase (EC 2.7.8.5), encoded by UEI_RS07945. MetaNetX MNXR28719.
- Glycerol 3-phosphate + proton + fa6coa,Iso-C16:0 CoA Isohexadecanoyl-CoA → 1-isohexadecanoyl-sn-glycerol 3-phosphate (14-methyl-pentadecanoyl, iso-C16) + Coenzyme A in the cytosol. isohexadecanoyl-glycerol-3-phosphate O-acyltransferase (EC 2.3.1.15), encoded by UEI_RS08295 and UEI_RS07670. MetaNetX MNXR28667.
- 1-isohexadecanoyl-sn-glycerol 3-phosphate (14-methyl-pentadecanoyl, iso-C16) + fa6coa,Iso-C16:0 CoA Isohexadecanoyl-CoA → Coenzyme A + proton + 1,2-diisohexadecanoyl-sn-glycerol 3-phosphate (14-methyl-pentadecanoyl, iso-C16) in the cytosol. isohexadecanoyl-1-acylglycerol-3-phosphate O-acyltransferase (EC 2.3.1.51), encoded by UEI_RS10095. MetaNetX MNXR28676.
- CTP + proton + 1,2-diisohexadecanoyl-sn-glycerol 3-phosphate (14-methyl-pentadecanoyl, iso-C16) → CDP-1,2-diisohexadecanoylglycerol (14-methyl-pentadecanoyl, iso-C16) + Diphosphate in the cytosol. isohexadecanoyl-phosphatidate cytidylyltransferase (EC 2.7.7.41), encoded by UEI_RS07835. MetaNetX MNXR80506.
- CDP-1,2-diisohexadecanoylglycerol (14-methyl-pentadecanoyl, iso-C16) + Glycerol 3-phosphate → CMP + proton + Phosphatidylglycerophosphate (14-methylpentadecanoyl, iso-C16) in the cytosol. isohexadecanoyl-CDPdiacylglycerolsn-glycerol-3-phosphate 3-phosphatidyltransferase (EC 2.7.8.5), encoded by UEI_RS07945. MetaNetX MNXR28721.
- Glycerol 3-phosphate + fa11coa, Iso-C17:0 CoA Isoheptadecanoyl-CoA → 1-isoheptadecanoyl-sn-glycerol 3-phosphate (15-methyl-hexadecanoyl, iso-C17) + Coenzyme A in the cytosol. isoheptadecanoyl-glycerol-3-phosphate O-acyltransferase (EC 2.3.1.15), encoded by UEI_RS07670 and UEI_RS08295. MetaNetX MNXR28662.
- 1-isoheptadecanoyl-sn-glycerol 3-phosphate (15-methyl-hexadecanoyl, iso-C17) + fa11coa, Iso-C17:0 CoA Isoheptadecanoyl-CoA → Coenzyme A + 1,2-diisoheptadecanoyl-sn-glycerol 3-phosphate (15-methyl-hexadecanoyl, iso-C17) in the cytosol. isoheptadecanoyl-1-acylglycerol-3-phosphate O-acyltransferase (EC 2.3.1.51), encoded by UEI_RS10095. MetaNetX MNXR28672.
- CTP + proton + 1,2-diisoheptadecanoyl-sn-glycerol 3-phosphate (15-methyl-hexadecanoyl, iso-C17) → CDP-1,2-diisoheptadecanoylglycerol (15-methyl-hexadecanoyl, iso-C17) + Diphosphate in the cytosol. isoheptadecanoyl-phosphatidate cytidylyltransferase (EC 2.7.7.41), encoded by UEI_RS07835. MetaNetX MNXR80501.
- CDP-1,2-diisoheptadecanoylglycerol (15-methyl-hexadecanoyl, iso-C17) + Glycerol 3-phosphate → CMP + proton + Phosphatidylglycerophosphate (15-methyl-hexadecanoyl, iso-C17) in the cytosol. isoheptadecanoyl-CDPdiacylglycerolsn-glycerol-3-phosphate 3-phosphatidyltransferase (EC 2.7.8.5), encoded by UEI_RS07945. MetaNetX MNXR28716.
- Water + Phosphatidylglycerophosphate (15-methyl-hexadecanoyl, iso-C17) → Phosphatidylglycerol (15-methyl-hexadecanoyl, iso-C17) + hydrogenphosphate in the cytosol. isoheptadecanoyl-Phosphatidylglycerophosphate phosphohydrolase (EC 3.1.3.27), no gene assigned. MetaNetX MNXR28722.
- CDP-1,2-diisoheptadecanoylglycerol (15-methyl-hexadecanoyl, iso-C17) + L-serine → CMP + proton + Phosphatidylserine (15-methyl-hexadecanoyl, iso-C17) in the cytosol. isoheptadecanoyl-CDPdiacylglycerol-serine O-phosphatidyltransferase (EC 2.7.8.8), no gene assigned. MetaNetX MNXR28683.
- proton + Phosphatidylserine (15-methyl-hexadecanoyl, iso-C17) → Carbon dioxide + Phosphatidylethanolamine (15-methyl-hexadecanoyl, iso-C17) in the cytosol. isoheptadecanoyl-phosphatidylserine decarboxylase (EC 4.1.1.65), no gene assigned. MetaNetX MNXR28689.
- Water + 1,2-diisoheptadecanoyl-sn-glycerol 3-phosphate (15-methyl-hexadecanoyl, iso-C17) → 1,2-Diisoheptadecanoyl-sn-glycerol + hydrogenphosphate in the cytosol. isoheptadecanoyl-phosphatidic acid phosphatase (EC 3.1.3.4), no gene assigned. MetaNetX MNXR28695.
- 1,2-Diisoheptadecanoyl-sn-glycerol + ATP → ADP + proton + 1,2-diisoheptadecanoyl-sn-glycerol 3-phosphate (15-methyl-hexadecanoyl, iso-C17) in the cytosol. isoheptadecanoyl-Diacylglycerol kinase (EC 2.7.1.107), encoded by UEI_RS09335. MetaNetX MNXR28710.
- CTP + Glycerol 3-phosphate + proton → CDPglycerol + Diphosphate in the cytosol. glycerol-3-phosphate cytidylyltransferase (EC 2.7.7.39), encoded by UEI_RS04885. MetaNetX MNXR99874.
- Glycerol 3-phosphate + Nicotinamide adenine dinucleotide ⇌ Dihydroxyacetone phosphate + proton + Nicotinamide adenine dinucleotide - reduced in the cytosol. Glycerol-3-Phosphate Dehydrogenase (NAD) (EC 1.1.1.94), encoded by UEI_RS08875. MetaNetX MNXR2438.
- Dihydroxyacetone phosphate + Water → glycerone + hydrogenphosphate in the cytosol. Alkaline Phosphatase (EC 3.1.3.1), encoded by UEI_RS14605. MetaNetX MNXR662.
- Glycerol 3-phosphate + Nicotinamide adenine dinucleotide phosphate → Dihydroxyacetone phosphate + proton + Nicotinamide adenine dinucleotide phosphate - reduced in the cytosol. glycerol-3-phosphate dehydrogenase (NADP) (EC 1.1.1.94), encoded by UEI_RS08875. Rhea 11099; KEGG R00844; MetaNetX MNXR99877.
- Glycerol 3-phosphate + Ubiquinone-8 → Dihydroxyacetone phosphate + Ubiquinol-8 in the cytosol. glycerol-3-phosphate dehydrogenase (ubiquinone-8) (EC 1.1.99.5), encoded by UEI_RS08030. MetaNetX MNXR69074.
- Glycerol 3-phosphate + Menaquinone 8 → Dihydroxyacetone phosphate + Menaquinol 8 in the cytosol. glycerol-3-phosphate dehydrogenase (menaquinone-8) (EC 1.1.99.5), encoded by UEI_RS08030. MetaNetX MNXR26706.
- 2-Demethylmenaquinone 8 + Glycerol 3-phosphate → 2-Demethylmenaquinol 8 + Dihydroxyacetone phosphate in the cytosol. glycerol-3-phosphate dehydrogenase (demethylmenaquinone-8) (EC 1.1.99.5), encoded by UEI_RS08030. MetaNetX MNXR69075.
- Flavin adenine dinucleotide oxidized + Glycerol 3-phosphate → Dihydroxyacetone phosphate + Flavin adenine dinucleotide reduced in the cytosol. glycerol 3 phosphate dehydrogenase FAD irreversible, encoded by UEI_RS08030.
- CDP-1,2-dioctadecanoylglycerol + L-serine → CMP + proton + phosphatidylserine (dioctadecanoyl, n-C18:0) in the cytosol. Phosphatidylserine syntase (n-C18:0) (EC 2.7.8.8), no gene assigned. MetaNetX MNXR69817.
- proton + phosphatidylserine (dioctadecanoyl, n-C18:0) → Carbon dioxide + phosphatidylethanolamine (dioctadecanoyl, n-C18:0) in the cytosol. Phosphatidylserine decarboxylase (n-C18:0) (EC 4.1.1.65), no gene assigned. MetaNetX MNXR69806.
- 1,2-Dianteisopentadecanoyl-sn-glycerol + UDPglucose ⇌ proton + Monoglucosyl-1,2 dianteisopentadecanoylglycerol + UDP in the cytosol. anteisopentadecanoyl-UDP-glucosyltransferase (monoglucosyl), encoded by UEI_RS06625. MetaNetX MNXR80532.
- Monoglucosyl-1,2 dianteisopentadecanoylglycerol + UDPglucose ⇌ Diglucosyl-1,2 dianteisopentadecanoylglycerol + proton + UDP in the cytosol. anteisopentadecanoyl-UDP-glucosyltransferase (diglucosyl), encoded by UEI_RS06625. MetaNetX MNXR80523.
- ATP + Coenzyme A + Pimelate → AMP + Pimeloyl-CoA + Diphosphate in the cytosol. 6-carboxyhexanoate-CoA ligase (EC 6.2.1.14), no gene assigned. MetaNetX MNXR1141.
- 1,2-Diacyl-sn-glycerol (didodecanoyl, n-C12:0) + ATP → ADP + proton + 1,2-didodecanoyl-sn-glycerol 3-phosphate in the cytosol. diacylglycerol kinase (n-C12:0) (EC 2.7.1.107), encoded by UEI_RS09335. MetaNetX MNXR94179.
- 1,2-Diacyl-sn-glycerol (ditetradecanoyl, n-C14:0) + ATP → ADP + proton + 1,2-ditetradecanoyl-sn-glycerol 3-phosphate in the cytosol. diacylglycerol kinase (n-C14:0) (EC 2.7.1.107), encoded by UEI_RS09335. MetaNetX MNXR94180.
- 1,2-Diacyl-sn-glycerol (ditetradec-7-enoyl, n-C14:1) + ATP → ADP + proton + 1,2-ditetradec-7-enoyl-sn-glycerol 3-phosphate in the cytosol. diacylglycerol kinase (n-C14:1) (EC 2.7.1.107), encoded by UEI_RS09335. MetaNetX MNXR94181.
- 1,2-Diacyl-sn-glycerol (dihexadecanoyl, n-C16:0) + ATP → ADP + proton + 1,2-dihexadecanoyl-sn-glycerol 3-phosphate in the cytosol. diacylglycerol kinase (n-C16:0) (EC 2.7.1.107), encoded by UEI_RS09335. MetaNetX MNXR82117.
- 1,2-Diacyl-sn-glycerol (dihexadec-9-enoyl, n-C16:1) + ATP → ADP + proton + 1,2-dihexadec-9-enoyl-sn-glycerol 3-phosphate in the cytosol. diacylglycerol kinase (n-C16:1) (EC 2.7.1.107), encoded by UEI_RS09335. MetaNetX MNXR94182.
- 1,2-Diacyl-sn-glycerol (dioctadec-11-enoyl, n-C18:1) + ATP → ADP + proton + 1,2-dioctadec-11-enoyl-sn-glycerol 3-phosphate in the cytosol. diacylglycerol kinase (n-C18:1) (EC 2.7.1.107), encoded by UEI_RS09335. MetaNetX MNXR94184.
- sn-Glycero-3-phosphocholine + Water → Choline + Glycerol 3-phosphate + proton in the cytosol. Glycerophosphodiester Phosphodiesterase (Glycerophosphocholine) (EC 3.1.4.2, 3.1.4.46), encoded by (UEI_RS15205 or UEI_RS07130) or (UEI_RS06345 or UEI_RS16100 or UEI_RS10065). Rhea 16064; KEGG R01030; MetaNetX MNXR100410.
- 1,2-Dianteisopentadecanoyl-sn-glycerol + ATP → ADP + proton + 1,2-dianteisopentadecanoyl-sn-glycerol 3-phosphate (12-methyl-tetradecanoyl, anteiso-C15) in the cytosol. anteisopentadecanoyl-Diacylglycerol kinase (EC 2.7.1.107), encoded by UEI_RS09335. MetaNetX MNXR28714.
- 1,2-Diisohexadecanoyl-sn-glycerol + ATP → ADP + proton + 1,2-diisohexadecanoyl-sn-glycerol 3-phosphate (14-methyl-pentadecanoyl, iso-C16) in the cytosol. isohexadecanoyl-Diacylglycerol kinase (EC 2.7.1.107), encoded by UEI_RS09335. MetaNetX MNXR28715.
- 1,2-Diisopentadecanoyl-sn-glycerol + ATP → ADP + proton + 1,2-diisopentadecanoyl-sn-glycerol 3-phosphate (13-methyl-tetradecanoyl, iso-C15) in the cytosol. isopentadecanoyl-Diacylglycerol kinase (EC 2.7.1.107), encoded by UEI_RS09335. MetaNetX MNXR28713.
- 1,2-Diisotetradecanoyl-sn-glycerol + ATP → ADP + proton + 1,2-diisotetradecanoyl-sn-glycerol 3-phosphate (12-methyl-tridecanoyl, iso-C14) in the cytosol. isotetradecanoyl-Diacylglycerol kinase (EC 2.7.1.107), encoded by UEI_RS09335. MetaNetX MNXR28712.
- 1-Acyl-sn-glycero-3-phosphoethanolamine (n-C12:0) + Water → laurate + sn-Glycero-3-phosphoethanolamine + proton in the cytosol. Lysophospholipase L1 (2-acylglycerophosphoethanolamine, n-C12:0) (EC 3.1.1.5), encoded by UEI_RS10275 or UEI_RS08035. MetaNetX MNXR94194.
- sn-Glycero-3-phosphoethanolamine + Water → Ethanolamine + Glycerol 3-phosphate + proton in the cytosol. Glycerophosphodiester phosphodiesterase (Glycerophosphoethanolamine) (EC 3.1.4.46), encoded by (UEI_RS07130 or UEI_RS15205) or (UEI_RS10065 or UEI_RS06345 or UEI_RS16100). MetaNetX MNXR2803.
- 1-Acyl-sn-glycero-3-phosphoethanolamine (n-C14:0) + Water → sn-Glycero-3-phosphoethanolamine + proton + tetradecanoate (n-C14:0) in the cytosol. Lysophospholipase L1 (2-acylglycerophosphoethanolamine, n-C14:0) (EC 3.1.1.5), encoded by UEI_RS08035 or UEI_RS10275. MetaNetX MNXR3277.
- 1-Acyl-sn-glycero-3-phosphoethanolamine (n-C14:1) + Water → sn-Glycero-3-phosphoethanolamine + proton + tetradecenoate (n-C14:1) in the cytosol. Lysophospholipase L1 (2-acylglycerophosphoethanolamine, n-C14:1) (EC 3.1.1.5), encoded by UEI_RS08035 or UEI_RS10275. MetaNetX MNXR94195.
- 1-Acyl-sn-glycero-3-phosphoethanolamine (n-C16:0) + Water → sn-Glycero-3-phosphoethanolamine + proton + Hexadecanoate (n-C16:0) in the cytosol. Lysophospholipase L1 (2-acylglycerophosphoethanolamine, n-C16:0) (EC 3.1.1.5), encoded by UEI_RS10275 or UEI_RS08035. MetaNetX MNXR3279.
- 1-Acyl-sn-glycero-3-phosphoethanolamine (n-C16:1) + Water → sn-Glycero-3-phosphoethanolamine + proton + Hexadecenoate (n-C16:1) in the cytosol. Lysophospholipase L1 (2-acylglycerophosphoethanolamine, n-C16:1) (EC 3.1.1.5), encoded by UEI_RS10275 or UEI_RS08035. MetaNetX MNXR94196.
- 1-Acyl-sn-glycero-3-phosphoethanolamine (n-C18:0) + Water → sn-Glycero-3-phosphoethanolamine + proton + octadecanoate (n-C18:0) in the cytosol. Lysophospholipase L1 (2-acylglycerophosphoethanolamine, n-C18:0) (EC 3.1.1.5), encoded by UEI_RS08035 or UEI_RS10275. MetaNetX MNXR80382.
- 1-Acyl-sn-glycero-3-phosphoethanolamine (n-C18:1) + Water → sn-Glycero-3-phosphoethanolamine + proton + octadecenoate (n-C18:1) in the cytosol. Lysophospholipase L1 (2-acylglycerophosphoethanolamine, n-C18:1) (EC 3.1.1.5), encoded by UEI_RS08035 or UEI_RS10275. MetaNetX MNXR80383.
- 1-Acyl-sn-glycero-3-phosphoglycerol (n-C12:0) + Water → laurate + Glycerophosphoglycerol + proton in the cytosol. Lysophospholipase L1 (2-acylglycerophosphoglycerol, n-C12:0) (EC 3.1.1.5), encoded by UEI_RS08035 or UEI_RS10275. MetaNetX MNXR94197.
- Glycerophosphoglycerol + Water → Glycerol 3-phosphate + Glycerol + proton in the cytosol. Glycerophosphodiester phosphodiesterase (Glycerophosphoglycerol) (EC 3.1.4.46), encoded by (UEI_RS15205 or UEI_RS07130) or (UEI_RS06345 or UEI_RS16100 or UEI_RS10065). MetaNetX MNXR69183.
- 1-Acyl-sn-glycero-3-phosphoglycerol (n-C14:0) + Water → Glycerophosphoglycerol + proton + tetradecanoate (n-C14:0) in the cytosol. Lysophospholipase L1 (2-acylglycerophosphoglycerol, n-C14:0) (EC 3.1.1.5), encoded by UEI_RS08035 or UEI_RS10275. MetaNetX MNXR94198.
- 1-Acyl-sn-glycero-3-phosphoglycerol (n-C14:1) + Water → Glycerophosphoglycerol + proton + tetradecenoate (n-C14:1) in the cytosol. Lysophospholipase L1 (2-acylglycerophosphoglycerol, n-C14:1) (EC 3.1.1.5), encoded by UEI_RS10275 or UEI_RS08035. MetaNetX MNXR94199.
- 1-Acyl-sn-glycero-3-phosphoglycerol (n-C16:0) + Water → Glycerophosphoglycerol + proton + Hexadecanoate (n-C16:0) in the cytosol. Lysophospholipase L1 (2-acylglycerophosphoglycerol, n-C16:0) (EC 3.1.1.5), encoded by UEI_RS10275 or UEI_RS08035. MetaNetX MNXR94200.
- 1-Acyl-sn-glycero-3-phosphoglycerol (n-C16:1) + Water → Glycerophosphoglycerol + proton + Hexadecenoate (n-C16:1) in the cytosol. Lysophospholipase L1 (2-acylglycerophosphoglycerol, n-C16:1) (EC 3.1.1.5), encoded by UEI_RS08035 or UEI_RS10275. MetaNetX MNXR94201.
- 1-Acyl-sn-glycero-3-phosphoglycerol (n-C18:0) + Water → Glycerophosphoglycerol + proton + octadecanoate (n-C18:0) in the cytosol. Lysophospholipase L1 (2-acylglycerophosphoglycerol, n-C18:0) (EC 3.1.1.5), encoded by UEI_RS08035 or UEI_RS10275. MetaNetX MNXR94202.
- 1-Acyl-sn-glycero-3-phosphoglycerol (n-C18:1) + Water → Glycerophosphoglycerol + proton + octadecenoate (n-C18:1) in the cytosol. Lysophospholipase L1 (2-acylglycerophosphoglycerol, n-C18:1) (EC 3.1.1.5), encoded by UEI_RS10275 or UEI_RS08035. MetaNetX MNXR69346.
- 2-dodecanoyl-sn-glycerol 3-phosphate + Water → laurate + Glycerol 3-phosphate + 2 proton in the cytosol. Lysophospholipase L2 (2-acylglycerophosphotidate, n-C12:0) (EC 3.1.1.5), encoded by UEI_RS08035 or UEI_RS10275. MetaNetX MNXR69347.
- 2-tetradecanoyl-sn-glycerol 3-phosphate + Water → Glycerol 3-phosphate + 2 proton + tetradecanoate (n-C14:0) in the cytosol. Lysophospholipase L2 (2-acylglycerophosphotidate, n-C14:0) (EC 3.1.1.5), encoded by UEI_RS10275 or UEI_RS08035. MetaNetX MNXR69348.
- 2-tetradec-7-enoyl-sn-glycerol 3-phosphate + Water → Glycerol 3-phosphate + 2 proton + tetradecenoate (n-C14:1) in the cytosol. Lysophospholipase L2 (2-acylglycerophosphotidate, n-C14:1) (EC 3.1.1.5), encoded by UEI_RS08035 or UEI_RS10275. MetaNetX MNXR69349.
- 2-hexadecanoyl-sn-glycerol 3-phosphate + Water → Glycerol 3-phosphate + 2 proton + Hexadecanoate (n-C16:0) in the cytosol. Lysophospholipase L2 (2-acylglycerophosphotidate, n-C16:0) (EC 3.1.1.5), encoded by UEI_RS08035 or UEI_RS10275. MetaNetX MNXR83224.
- 2-hexadec-9-enoyl-sn-glycerol 3-phosphate + Water → Glycerol 3-phosphate + 2 proton + Hexadecenoate (n-C16:1) in the cytosol. Lysophospholipase L2 (2-acylglycerophosphotidate, n-C16:1) (EC 3.1.1.5), encoded by UEI_RS08035 or UEI_RS10275. MetaNetX MNXR80385.
- 2-octadecanoyl-sn-glycerol 3-phosphate + Water → Glycerol 3-phosphate + 2 proton + octadecanoate (n-C18:0) in the cytosol. Lysophospholipase L2 (2-acylglycerophosphotidate, n-C18:0) (EC 3.1.1.5), encoded by UEI_RS10275 or UEI_RS08035. MetaNetX MNXR83225.
- 2-octadec-11-enoyl-sn-glycerol 3-phosphate + Water → Glycerol 3-phosphate + 2 proton + octadecenoate (n-C18:1) in the cytosol. Lysophospholipase L2 (2-acylglycerophosphotidate, n-C18:1) (EC 3.1.1.5), encoded by UEI_RS08035 or UEI_RS10275. MetaNetX MNXR69352.
- 2-Acyl-sn-glycero-3-phosphoethanolamine (n-C12:0) + Water → laurate + sn-Glycero-3-phosphoethanolamine + proton in the cytosol. Lysophospholipase L2 (2-acylglycerophosphoethanolamine, n-C12:0) (EC 3.1.1.5), encoded by UEI_RS10275 or UEI_RS08035. MetaNetX MNXR94217.
- 2-Acyl-sn-glycero-3-phosphoethanolamine (n-C14:0) + Water → sn-Glycero-3-phosphoethanolamine + proton + tetradecanoate (n-C14:0) in the cytosol. Lysophospholipase L2 (2-acylglycerophosphoethanolamine, n-C14:0) (EC 3.1.1.5), encoded by UEI_RS10275 or UEI_RS08035. MetaNetX MNXR3312.
- 2-Acyl-sn-glycero-3-phosphoethanolamine (n-C14:1) + Water → sn-Glycero-3-phosphoethanolamine + proton + tetradecenoate (n-C14:1) in the cytosol. Lysophospholipase L2 (2-acylglycerophosphoethanolamine, n-C14:1) (EC 3.1.1.5), encoded by UEI_RS08035 or UEI_RS10275. MetaNetX MNXR94218.
- 2-Acyl-sn-glycero-3-phosphoethanolamine (n-C16:0) + Water → sn-Glycero-3-phosphoethanolamine + proton + Hexadecanoate (n-C16:0) in the cytosol. Lysophospholipase L2 (2-acylglycerophosphoethanolamine, n-C16:0) (EC 3.1.1.5), encoded by UEI_RS10275 or UEI_RS08035. MetaNetX MNXR69370.
- 2-Acyl-sn-glycero-3-phosphoethanolamine (n-C16:1) + Water → sn-Glycero-3-phosphoethanolamine + proton + Hexadecenoate (n-C16:1) in the cytosol. Lysophospholipase L2 (2-acylglycerophosphoethanolamine, n-C16:1) (EC 3.1.1.5), encoded by UEI_RS08035 or UEI_RS10275. MetaNetX MNXR94219.
- 2-Acyl-sn-glycero-3-phosphoethanolamine (n-C18:0) + Water → sn-Glycero-3-phosphoethanolamine + proton + octadecanoate (n-C18:0) in the cytosol. Lysophospholipase L2 (2-acylglycerophosphoethanolamine, n-C18:0) (EC 3.1.1.5), encoded by UEI_RS08035 or UEI_RS10275. MetaNetX MNXR69371.
- 2-Acyl-sn-glycero-3-phosphoethanolamine (n-C18:1) + Water → sn-Glycero-3-phosphoethanolamine + proton + octadecenoate (n-C18:1) in the cytosol. Lysophospholipase L2 (2-acylglycerophosphoethanolamine, n-C18:1) (EC 3.1.1.5), encoded by UEI_RS10275 or UEI_RS08035. MetaNetX MNXR94220.
- 2-Acyl-sn-glycero-3-phosphoglycerol (n-C12:0) + Water → laurate + Glycerophosphoglycerol + proton in the cytosol. Lysophospholipase L2 (2-acylglycerophosphoglycerol, n-C12:0) (EC 3.1.1.5), encoded by UEI_RS08035 or UEI_RS10275. MetaNetX MNXR94221.
- 2-Acyl-sn-glycero-3-phosphoglycerol (n-C14:0) + Water → Glycerophosphoglycerol + proton + tetradecanoate (n-C14:0) in the cytosol. Lysophospholipase L2 (2-acylglycerophosphoglycerol, n-C14:0) (EC 3.1.1.5), encoded by UEI_RS08035 or UEI_RS10275. MetaNetX MNXR94222.
- 2-Acyl-sn-glycero-3-phosphoglycerol (n-C14:1) + Water → Glycerophosphoglycerol + proton + tetradecenoate (n-C14:1) in the cytosol. Lysophospholipase L2 (2-acylglycerophosphoglycerol, n-C14:1) (EC 3.1.1.5), encoded by UEI_RS10275 or UEI_RS08035. MetaNetX MNXR94223.
- 2-Acyl-sn-glycero-3-phosphoglycerol (n-C16:0) + Water → Glycerophosphoglycerol + proton + Hexadecanoate (n-C16:0) in the cytosol. Lysophospholipase L2 (2-acylglycerophosphoglycerol, n-C16:0) (EC 3.1.1.5), encoded by UEI_RS08035 or UEI_RS10275. MetaNetX MNXR94224.
- 2-Acyl-sn-glycero-3-phosphoglycerol (n-C16:1) + Water → Glycerophosphoglycerol + proton + Hexadecenoate (n-C16:1) in the cytosol. Lysophospholipase L2 (2-acylglycerophosphoglycerol, n-C16:1) (EC 3.1.1.5), encoded by UEI_RS08035 or UEI_RS10275. MetaNetX MNXR94225.
- 2-Acyl-sn-glycero-3-phosphoglycerol (n-C18:0) + Water → Glycerophosphoglycerol + proton + octadecanoate (n-C18:0) in the cytosol. Lysophospholipase L2 (2-acylglycerophosphoglycerol, n-C18:0) (EC 3.1.1.5), encoded by UEI_RS08035 or UEI_RS10275. MetaNetX MNXR94226.
- 2-Acyl-sn-glycero-3-phosphoglycerol (n-C18:1) + Water → Glycerophosphoglycerol + proton + octadecenoate (n-C18:1) in the cytosol. Lysophospholipase L2 (2-acylglycerophosphoglycerol, n-C18:1) (EC 3.1.1.5), encoded by UEI_RS08035 or UEI_RS10275. MetaNetX MNXR94227.